Tetrahydrobiopterin metabolism in Bacillus altitudinis 41KF2b
Subsystem of AGORA 1.03 Bacillus altitudinis 41KF2b, a genome-scale metabolic model of Bacillus altitudinis 41KF2b. It holds 3 reactions and 8 genes.

reaction | equation | compartment | EC | gene rule | PMID
6, 7-Dihydropteridine Reductase | 6,7-dihydrobiopterin + H+ + NADH => NAD+ + 5,6,7,8-tetrahydrobiopterin | cytosol | 1.5.1.34 | g.239788.CDS.2900 or g.239788.CDS.2468 or g.239788.CDS.1100 or g.239788.CDS.3699 | -
GTP Cyclohydrolase I | GTP + H2O => 7,8-dihydroneopterin 3-triphosphate(4-) + Formate + H+ | cytosol | 3.5.4.16 | g.239788.CDS.2593 or g.239788.CDS.3116 or (g.239788.CDS.3544 or g.239788.CDS.528) | -
NADPH:6, 7-Dihydropteridine Oxidoreductase Ec:1.5.1.34 | 6,7-dihydrobiopterin + H+ + NADPH => NADP+ + 5,6,7,8-tetrahydrobiopterin | cytosol | - | g.239788.CDS.3699 or g.239788.CDS.2468 or g.239788.CDS.1100 or g.239788.CDS.2900 | -

Genes: g.239788.CDS.2900, g.239788.CDS.2468, g.239788.CDS.1100, g.239788.CDS.3699, g.239788.CDS.2593, g.239788.CDS.3116, g.239788.CDS.3544, g.239788.CDS.528